Nitrogen metabolism in an organism or community that the file does not name
Subsystem of matlab (LabFisUFV/lista-GEM), a genome-scale metabolic model of an organism or community that the file does not name. It holds 4 reactions and 4 genes.
The model file names no subsystems; reactions are grouped by the subsystem or pathway that their identifiers have in BiGG, VMH, KEGG or MetaCyc, so a group may be only a fragment of its pathway.

reaction | equation | compartment | EC | gene rule | PMID
r_0470: glutamate dehydrogenase (NAD) | H2O + L-glutamate + NAD -> 2-oxoglutarate + ammonium + H+ + NADH | cytoplasm | 1.4.1.2 | ODQ69918.1 | -
r_0471: glutamate dehydrogenase (NADP) | 2-oxoglutarate + ammonium + H+ + NADPH -> H2O + L-glutamate + NADP(+) | cytoplasm | 1.4.1.4 | ODQ71895.1 | -
r_0476: glutamine synthetase | ammonium + ATP + L-glutamate -> ADP + H+ + L-glutamine + phosphate | cytoplasm | 6.3.1.2 | ODQ74363.1 | -
r_0472: glutamate synthase (NADH2) | 2-oxoglutarate + H+ + L-glutamine + NADH -> 2 L-glutamate + NAD | cytoplasm | 1.4.1.14 | ODQ72409.1 | -

Genes: ODQ69918.1, ODQ71895.1, ODQ72409.1, ODQ74363.1